Riboflavin, FMN and FAD metabolism in Pseudomonas aeruginosa PAO1
Subsystem of Pseudomonas_aeruginosa_PAO1_SEED_model (yw595/SEED), a genome-scale metabolic model of Pseudomonas aeruginosa PAO1. It holds 8 reactions and 5 genes.

reaction | equation | compartment | EC | gene rule | PMID
rxn00300: GTP 7,8-8,9-dihydrolase (pyrophosphate-forming) | 3 H2O + GTP -> PPi + Formate + H+ + 2,5-Diamino-6-(5'-phosphoribosylamino)-4-pyrimidineone | cytosol | 3.5.4.25 | peg.4046 | -
rxn02475: 2,5-Diamino-6-hydroxy-4-(5-phosphoribosylamino)-pyrimidine | H2O + H+ + 2,5-Diamino-6-(5'-phosphoribosylamino)-4-pyrimidineone -> NH3 + 5-Amino-6--5-phosphoribosylaminouracil | cytosol | 3.5.4.26 | peg.4055 | -
rxn02474: 5-amino-6-(5-phosphoribitylamino)uracil:NADP+ 1'-oxidoreductase | NADP + 5-Amino-6--5-phosphoribitylaminouracil <-> NADPH + H+ + 5-Amino-6--5-phosphoribosylaminouracil | cytosol | 1.1.1.193 | peg.4055 | -
rxn05040: 3,4-Dihydroxy-2-butanone 4-phosphate synthase | D-Ribulose5-phosphate -> Formate + H+ + 3-4-dihydroxy-2-butanone4-phosphate | cytosol | 4.1.99.12 | peg.4046 | -
rxn03080: 6,7-Dimethyl-8-(1-D-ribityl)lumazine:6,7-dimethyl-8-(1-D-ribityl) | 4--1-D-Ribitylamino-5-aminouracil + 3-4-dihydroxy-2-butanone4-phosphate <-> 2 H2O + Phosphate + H+ + 6-7-Dimethyl-8--1-D-ribityllumazine | cytosol | 2.5.1.78 | peg.4052 | -
rxn00048: 6,7-Dimethyl-8-(1-D-ribityl)lumazine:6,7-dimethyl-8-(1-D-ribityl) | 2 6-7-Dimethyl-8--1-D-ribityllumazine -> Riboflavin + 4--1-D-Ribitylamino-5-aminouracil | cytosol | 2.5.1.9 | peg.4054 | -
rxn00392: ATP:riboflavin 5'-phosphotransferase | ATP + Riboflavin <-> ADP + FMN | cytosol | 2.7.1.26 | peg.4561 | -
rxn00122: ATP:FMN adenylyltransferase | ATP + FMN -> PPi + FAD | cytosol | 2.7.7.2 | peg.4561 | -

Genes: peg.4054, peg.4046, peg.4052, peg.4055, peg.4561